2702.501 (emmamglass/bacterialvaginosis_interactions): Lysine biosynthesis
Organism: Gardnerella vaginalis
4 reactions and 7 genes.
The model file names no subsystems; reactions are grouped by the subsystem or pathway that their identifiers have in BiGG, VMH, KEGG or MetaCyc, so a group may be only a fragment of its pathway.
Gene identifiers with a prefix, such as pacd:EGX94_09825, appear to be sequence matches in KEGG and can belong to other species.

1. Udp-N-Acetylmuramoyl-L-Alanyl-D-Glutamate:(L)-Meso-2,6-Diaminoheptanedioate Gamma-Ligase (Adp-Forming) (rxn02011_c), EC 6.3.2.13
   meso-2,6-Diaminopimelate + UDP-N-acetylmuramoyl-L-alanyl-D-glutamate + ATP -> UDP-N-acetylmuramoyl-L-alanyl-D-gamma-glutamyl-meso-2-6-diaminopimelate + ADP + Phosphate + H+  (cytosol)
   Genes: pacd:EGX94_09825 or smur:BWP33_05770 or blo:BL1356

2. UDP-N-acetylmuramoyl-L-alanyl-D-glutamyl-meso-2,6-diaminopimeloyl-D-alanyl-D-alanine synthetase (rxn13914_c), EC 6.3.2.10, 6.3.2.15
   Ala-Ala + UDP-N-acetylmuramoyl-L-alanyl-D-gamma-glutamyl-meso-2-6-diaminopimelate + ATP <-> UDP-N-acetylmuramoyl-L-alanyl-D-glutamyl-6-carboxy-L-lysyl-D-alanyl- D-alanine + ADP + Phosphate + H+  (cytosol)
   Genes: gva:HMPREF0424_1105 or slac:SKTS_14590

3. N-Succinyl-LL-2,6-diaminoheptanedioate amidohydrolase (rxn01973_c), EC 3.5.1.18
   N-Succinyl-L-2,6-diaminopimelate + H2O <-> Succinate + LL-2,6-Diaminopimelate  (cytosol)
   Genes: stv:V470_09210

4. Acetyl-L,L-diaminopimelate aminotransferase (rxn03086_c), EC 2.6.1.-
   N-acetyl-LL-2,6-diaminopimelate + 2-Oxoglutarate <-> L-2-Acetamido-6-oxopimelate + L-Glutamate  (cytosol)
   Genes: sale:EPH95_01990

Genes: gva:HMPREF0424_1105, slac:SKTS_14590, pacd:EGX94_09825, smur:BWP33_05770, blo:BL1356, stv:V470_09210, sale:EPH95_01990